Respiration in Helicobacter pylori Hp H 21
Subsystem of AGORA2 Helicobacter pylori Hp H 21, a genome-scale metabolic model of Helicobacter pylori Hp H 21, version 2.01. It holds 6 reactions and 6 genes.
Reactions are grouped by the subsystem they have in other AGORA2 strains.

1. ATP synthase (four protons for one ATP), periplasmatic
   ADP [cytoplasm] + 4 proton [periplasm] + hydrogenphosphate [cytoplasm] => ATP [cytoplasm] + Water [cytoplasm] + 3 proton [cytoplasm]

2. cytochrome-c oxidase (2 protons), EC 1.9.3.1
   2 Ferrocytochrome C + 2 proton + 0.5 O2 => 2 Ferricytochrome c + Water  (cytoplasm)
   Genes: AYS33_RS00900 or AYS33_RS00895 or AYS33_RS00890 or AYS33_RS00885

3. Cytochrome oxidase, proton pump (Menaquinol), periplasmatic
   4 proton [cytoplasm] + Menaquinol 8 [cytoplasm] + 0.5 O2 [cytoplasm] => Water [cytoplasm] + 4 proton [periplasm] + Menaquinone 8 [cytoplasm]

4. Fe2 NAD oxidoreductase
   2 Fe2+ + proton + Nicotinamide adenine dinucleotide <=> 2 Fe3+ + Nicotinamide adenine dinucleotide - reduced  (cytoplasm)
   Genes: AYS33_RS01405

5. flavin reductase (NAD), EC 1.5.1.36, 1.5.1.41
   proton + Nicotinamide adenine dinucleotide - reduced + Riboflavin => Nicotinamide adenine dinucleotide + Reduced riboflavin  (cytoplasm)
   Genes: AYS33_RS02795

6. NADH dehydrogenase (ubiquinone-8 & 3.5 protons), periplasmatic
   4.5 proton [cytoplasm] + Nicotinamide adenine dinucleotide - reduced [cytoplasm] + Ubiquinone-8 [cytoplasm] => 3.5 proton [periplasm] + Nicotinamide adenine dinucleotide [cytoplasm] + Ubiquinol-8 [cytoplasm]